Miscellaneous in Escherichia coli E22
Subsystem of AGORA2 Escherichia coli E22, a genome-scale metabolic model of Escherichia coli E22, version 2.01. It holds 16 reactions and 31 genes.

reaction | equation | compartment | EC | gene rule | PMID
AAPAT: ADP:alpha-D-aldose-1-phosphate adenylyltransferase | ADP + beta-L-Aldose 1-phosphate <=> ADP-aldose + hydrogenphosphate | cytosol | - | WP_001090383.1 | -
AMDH: Amide hydrolase | Amide + Water <=> R total + Ammonium | cytosol | - | WP_001298964.1 or ECE22_RS11900 | -
CSDPGS: cyclic 2,3-diphosphoglycerate synthase | 2,3-bisphosphonato-D-glycerate(5-) + ATP + proton <=> ADP + Cyclic 2,3-bisphospho-D-glycerate + hydrogenphosphate | cytosol | - | WP_001219242.1 or ECE22_RS17985 | -
GLYALDPP: D-Glyceraldehyde 3-phosphate phosphatase | L-arginine + Glyceraldehyde 3-phosphate <=> proton + L-N2-(2-Carboxyethyl)arginine + hydrogenphosphate | cytosol | - | ECE22_RS19440 or WP_000357259.1 | -
H2CO3D: Carboxylic Acid Dissociation | Carbon dioxide + Water <=> proton + Bicarbonate | cytosol | 4.2.1.1 | WP_000651599.1 or WP_000658652.1 or ECE22_RS08620 or ECE22_RS14120 | -
HMR_9492: Peptidylproline Cis-Trans-Isomerase | Peptidylproline-(Omega=0) <=> Peptidylproline-(Omega=180) | cytosol | 5.2.1.8 | WP_071822221.1 or WP_000861334.1 or WP_000969363.1 | -
HMR_9522: Aminoacyl-tRNA Aminoacylhydrolase | N-Substituted-Aminoacyl-tRNA + Water => N-Substituted-Amino-Acid + tRNA | cytosol | 3.1.1.29 | ECE22_RS21515 | -
HMR_9549: S-Adenosyl-L-Methionine:2- (3-Carboxy-3-Aminopropyl)-L-Histidine Methyltransferase | Peptide-2-[3-Carboxy-3-(Methylammonio)Propyl]-L-Histidine + S-Adenosyl-L-homocysteine + proton <=> Peptide-2-(3-Carboxy-3-Aminopropyl)-L-Histidine + S-Adenosyl-L-methionine | cytosol | 2.1.1.98 | WP_000068701.1 | -
OHNADOR: alcohol:NAD+ oxidoreductase | 2-Hydroxymethylnaphthalene + Nicotinamide adenine dinucleotide <=> 2-Naphthaldehyde + proton + Nicotinamide adenine dinucleotide - reduced | cytosol | - | ECE22_RS10685 or WP_000855625.1 or WP_000737339.1 or ECE22_RS13720 or ECE22_RS00025 or ECE22_RS14190 or ECE22_RS16795 | -
OHOR: alcohol:NAD+ oxidoreductase | 1-Hydroxymethylnaphthalene + Nicotinamide adenine dinucleotide <=> 1-Naphthaldehyde + proton + Nicotinamide adenine dinucleotide - reduced | cytosol | - | ECE22_RS10685 or ECE22_RS13720 or WP_000737339.1 or WP_000855625.1 or ECE22_RS14190 or ECE22_RS00025 or ECE22_RS16795 | -
OPMEPH: Orthophosphoric-monoester phosphohydrolase (alkaline optimum) | Water + Phosphate monoester <=> proton + alcohol + hydrogenphosphate | cytosol | - | WP_000114234.1 | -
PDT: NAD+:peptide-diphthamide N-(ADP-D-ribosyl)transferase | Nicotinamide adenine dinucleotide + Peptide diphthamide <=> proton + Nicotinamide + Peptide N-(ADP-D-ribosyl)diphthamide | cytosol | - | WP_000477808.1 or ECE22_RS21140 | -
POHNADOR: primary_alcohol:NAD+ oxidoreductase | Primary alcohol + Nicotinamide adenine dinucleotide <=> Aldehyde + proton + Nicotinamide adenine dinucleotide - reduced | cytosol | - | ECE22_RS16795 or ECE22_RS14190 or ECE22_RS00025 or WP_000737339.1 or WP_000855625.1 or ECE22_RS13720 or ECE22_RS10685 | -
PPH: [Acetyl-CoA carboxylase] phosphate phosphohydrolase | [Acetyl-CoA carboxylase] phosphate + Water <=> [Acetyl-CoA carboxylase] + proton + hydrogenphosphate | cytosol | - | WP_000482901.1 or WP_000057871.1 | -
PRDX: Peroxidase (Multiple Substrates) | Hydrogen peroxide + methanol => formaldehyde + 2 Water | cytosol | 1.11.1.21, 1.11.1.6, 1.11.1.7 | (ECE22_RS22000 or ECE22_RS11975) or (ECE22_RS11975 or WP_001199172.1) | -
SOHOR: Secondary_alcohol:NAD+ oxidoreductase | Secondary alcohol + Nicotinamide adenine dinucleotide <=> proton + Ketone + Nicotinamide adenine dinucleotide - reduced | cytosol | - | ECE22_RS00025 or ECE22_RS14190 or ECE22_RS16795 or ECE22_RS10685 or ECE22_RS13720 or WP_000737339.1 or WP_000855625.1 | -

Genes: WP_001090383.1, WP_001298964.1, ECE22_RS11900, WP_001219242.1, ECE22_RS17985, ECE22_RS19440, WP_000357259.1, WP_000651599.1, WP_000658652.1, ECE22_RS08620, ECE22_RS14120, WP_071822221.1, WP_000861334.1, WP_000969363.1, ECE22_RS21515, WP_000068701.1, ECE22_RS10685, WP_000855625.1, WP_000737339.1, ECE22_RS13720, ECE22_RS00025, ECE22_RS14190, ECE22_RS16795, WP_000114234.1, WP_000477808.1, ECE22_RS21140, WP_000482901.1, WP_000057871.1, ECE22_RS22000, ECE22_RS11975, WP_001199172.1